AGORA2 Bacteroides thetaiotaomicron CL09T03C10: Peptide metabolism
Organism: Bacteroides thetaiotaomicron CL09T03C10
18 reactions and 4 genes.

1. Hydrolysis of L-alanyl-L-aspartate (ALAASP1c), EC 3.4.11.23
   L-alanyl-L-aspartate + H2O ⇌ L-alanine + L-aspartate  (cytosol)
   Genes: (HMPREF1057_RS11535 or HMPREF1057_RS13545) or (HMPREF1057_RS06005 or HMPREF1057_RS19400)

2. Hydrolysis of L-alanyl-L-glutamine (ALAGLN1c), EC 3.4.11.23
   L-alanyl-L-glutamine + H2O ⇌ L-alanine + L-glutamine  (cytosol)
   Genes: (HMPREF1057_RS13545 or HMPREF1057_RS11535) or (HMPREF1057_RS06005 or HMPREF1057_RS19400)

3. Hydrolysis of L-alanyl-L-glutamate (ALAGLU1c), EC 3.4.11.23
   L-alanyl-L-glutamate + H2O ⇌ L-alanine + L-glutamate  (cytosol)
   Genes: (HMPREF1057_RS13545 or HMPREF1057_RS11535) or (HMPREF1057_RS06005 or HMPREF1057_RS19400)

4. Hydrolysis of L-alanylglycine (ALAGLY1c), EC 3.4.11.23
   L-alanylglycine + H2O ⇌ L-alanine + Glycine  (cytosol)
   Genes: (HMPREF1057_RS11535 or HMPREF1057_RS13545) or (HMPREF1057_RS06005 or HMPREF1057_RS19400)

5. Hydrolysis of L-alanyl-L-histidine (ALAHIS1c), EC 3.4.11.23
   L-alanyl-L-histidine + H2O ⇌ L-alanine + L-histidine  (cytosol)
   Genes: (HMPREF1057_RS13545 or HMPREF1057_RS11535) or (HMPREF1057_RS19400 or HMPREF1057_RS06005)

6. Hydrolysis of L-alanyl-L-leucine (ALALEU1c), EC 3.4.11.23
   L-alanyl-L-leucine + H2O ⇌ L-alanine + L-leucine  (cytosol)
   Genes: (HMPREF1057_RS13545 or HMPREF1057_RS11535) or (HMPREF1057_RS06005 or HMPREF1057_RS19400)

7. Hydrolysis of L-alanyl-L-threonine (ALATHR1c), EC 3.4.11.23
   L-alanyl-L-threonine + H2O ⇌ L-alanine + L-threonine  (cytosol)
   Genes: (HMPREF1057_RS13545 or HMPREF1057_RS11535) or (HMPREF1057_RS06005 or HMPREF1057_RS19400)

8. Hydrolysis of L-methionyl-L-alanine (METALA1c), EC 3.4.11.23
   H2O + L-methionyl-L-alanine ⇌ L-alanine + L-methionine  (cytosol)
   Genes: (HMPREF1057_RS11535 or HMPREF1057_RS13545) or (HMPREF1057_RS06005 or HMPREF1057_RS19400)

9. Hydrolysis of Glycyl-L-methionine (GLYMET1c), EC 3.4.11.23
   Glycyl-L-methionine + H2O ⇌ Glycine + L-methionine  (cytosol)
   Genes: (HMPREF1057_RS13545 or HMPREF1057_RS11535) or (HMPREF1057_RS19400 or HMPREF1057_RS06005)

10. Hydrolysis of Glycyl-L-asparagine (GLYASN1c), EC 3.4.11.23
   Glycyl-L-asparagine + H2O ⇌ L-asparagine + Glycine  (cytosol)
   Genes: (HMPREF1057_RS11535 or HMPREF1057_RS13545) or (HMPREF1057_RS06005 or HMPREF1057_RS19400)

11. Hydrolysis of Glycyl-L-aspartate (GLYASP1c), EC 3.4.11.23
   Glycyl-L-aspartate + H2O ⇌ L-aspartate + Glycine  (cytosol)
   Genes: (HMPREF1057_RS11535 or HMPREF1057_RS13545) or (HMPREF1057_RS06005 or HMPREF1057_RS19400)

12. Hydrolysis of Glycyl-L-glutamine (GLYGLN1c), EC 3.4.11.23
   Glycyl-L-glutamine + H2O ⇌ L-glutamine + Glycine  (cytosol)
   Genes: (HMPREF1057_RS13545 or HMPREF1057_RS11535) or (HMPREF1057_RS19400 or HMPREF1057_RS06005)

13. Hydrolysis of Glycyl-L-glutamate (GLYGLU1c), EC 3.4.11.23
   Glycyl-L-glutamate + H2O ⇌ L-glutamate + Glycine  (cytosol)
   Genes: (HMPREF1057_RS11535 or HMPREF1057_RS13545) or (HMPREF1057_RS06005 or HMPREF1057_RS19400)

14. Hydrolysis of Glycylleucine (GLYLEUHYDROc), EC 3.4.11.2
   Glycylleucine + H2O ⇌ Glycine + L-leucine  (cytosol)
   Genes: (HMPREF1057_RS11535 or HMPREF1057_RS13545) or (HMPREF1057_RS19400 or HMPREF1057_RS06005)

15. Hydrolysis of Glycylphenylalanine (GLYPHEHYc), EC 3.4.11.2
   Glycylphenylalanine + H2O ⇌ Glycine + L-phenylalanine  (cytosol)
   Genes: (HMPREF1057_RS13545 or HMPREF1057_RS11535) or (HMPREF1057_RS06005 or HMPREF1057_RS19400)

16. Hydrolysis of Prolylglycine (GLYPROPRO1c), EC 3.4.13.18
   Glycylproline + H2O ⇌ Glycine + L-proline  (cytosol)
   Genes: (HMPREF1057_RS13545 or HMPREF1057_RS11535) or (HMPREF1057_RS06005 or HMPREF1057_RS19400)

17. Hydrolysis of Glycyl-L-tyrosine (GLYTYR1c), EC 3.4.11.23
   Glycyl-L-tyrosine + H2O ⇌ Glycine + L-tyrosine  (cytosol)
   Genes: (HMPREF1057_RS11535 or HMPREF1057_RS13545) or (HMPREF1057_RS06005 or HMPREF1057_RS19400)

18. Gly-Cys aminopeptidase (AMPTASEGC)
   Gly-Cys + H2O → L-cysteine + Glycine  (cytosol)
   Genes: (HMPREF1057_RS11535 or HMPREF1057_RS13545) or (HMPREF1057_RS19400 or HMPREF1057_RS06005)